AGORA2 Olsenella sp SIT9: genome-scale metabolic model of Olsenella sp SIT9 (version 2.01)
AGORA2 reconstructs the metabolism of human-associated microbes: drafts from KBase/ModelSEED refined with the DEMETER pipeline (Heinken et al. 2023, PMID 36658342).

The model has 809 reactions, 779 metabolites and 500 genes. Metabolites by compartment: cytoplasm 697, extracellular 82.
Reactions are grouped by the subsystem they have in other AGORA2 strains.

Subsystems (reactions, genes):
- Glycerophospholipid metabolism: 119, 10
- Exchange/demand reaction: 91, 95
- Transport, extracellular: 89, 83
- Cell wall biosynthesis: 47, 21
- Nucleotide interconversion: 47, 30
- Glycolysis/gluconeogenesis: 32, 26
- Fatty acid synthesis: 20, 4
- Pyruvate metabolism: 19, 19
- Folate metabolism: 19, 12
- Peptide metabolism: 18, 3
- NAD metabolism: 18, 11
- Pentose phosphate pathway: 18, 28
- Valine, leucine, and isoleucine metabolism: 17, 13
- Ubiquinone and other terpenoid-quinone biosynthesis: 15, 0
- Methionine and cysteine metabolism: 14, 13
- Glycine, serine, alanine, and threonine metabolism: 14, 19
- Purine synthesis: 12, 11
- Aminosugar metabolism: 12, 8
- Terpenoid backbone biosynthesis: 12, 7
- Starch and sucrose metabolism: 10, 5
- Phenylalanine metabolism: 10, 12
- Citric acid cycle: 9, 4
- CoA synthesis: 9, 7
- Purine catabolism: 9, 8
- Fatty acid oxidation: 8, 3
- Arginine and proline metabolism: 8, 8
- Pyrimidine catabolism: 8, 4
- Pyrimidine synthesis: 7, 8
- Histidine metabolism: 7, 8
- Vitamin B6 metabolism: 5, 4
- Vitamin B12 metabolism: 5, 0
- Alanine and aspartate metabolism: 5, 6
- Glutamate metabolism: 5, 8
- Pentose and glucuronate interconversions: 5, 5
- Butanoate metabolism: 4, 4
- Urea cycle: 4, 4
- Nucleotide salvage pathway: 4, 4
- Respiration: 4, 9
- Fructose and mannose metabolism: 4, 6
- Propanoate metabolism: 3, 4
- Glutathione metabolism: 3, 4
- Lysine metabolism: 3, 3
- Cholesterol metabolism: 3, 1
- Vitamin B2 metabolism: 3, 3
- Galactose metabolism: 3, 4
- Glyoxylate and dicarboxylate metabolism: 3, 3
- Unassigned: 3, 3
- Methane metabolism: 2, 2
- Nucleotide sugar metabolism: 2, 2
- tRNA Charging: 2, 2
- Histone phosphorylation: 2, 10
- Tyrosine metabolism: 2, 4
- Tryptophan metabolism: 1, 2
- Ascorbate and aldarate metabolism: 1, 1
- Tetrahydrobiopterin metabolism: 1, 1
- Benzoate degradation: 1, 1
- Oxidative phosphorylation: 1, 1
- Lipoate metabolism: 1, 1
- Selenoamino acid metabolism: 1, 1
- Lipopolysaccharide biosynthesis: 1, 1
- Thiamine metabolism: 1, 0
- Sulfur metabolism: 1, 1
- CoA catabolism: 1, 2
- Reactions with no subsystem: 1, 0